One subsystem of GCA_002925905.1 (dienerlab/2026_strain_course), a genome-scale metabolic model of an organism or community that the file does not name: 7 reactions and 7 genes.

1. (R)-3-Hydroxytetradecanoly-[acyl-carrier-protein]:UDP-N-acetyl-glucosamine 3-O-(3-hydroxytetradecanoyl)transferase, EC 2.3.1.129
   UDP-N-acetylglucosamine + HMA → UDP-3-O-(beta-hydroxymyristoyl)-N-acetylglucosamine + ACP  (cytosol)
   Genes: PRDB01000001_1_1162

2. UDP-3-O-[(3R)-3-hydroxymyristoyl]-N-acetylglucosamine amidohydrolase, EC 3.5.1.108
   H2O + UDP-3-O-(beta-hydroxymyristoyl)-N-acetylglucosamine ⇌ Acetate + UDP-3-O-(beta-hydroxymyristoyl)-D-glucosamine  (cytosol)
   Genes: PRDB01000001_1_1060

3. (3R)-3-hydroxymyristoyl-[acyl-carrier protein]:UDP-3-O-[(3R)-3-hydroxymyristoyl]-alpha-D-glucosamine N-acetyltransferase, EC 2.3.1.191
   UDP-3-O-(beta-hydroxymyristoyl)-D-glucosamine + HMA → H+ + UDP-2,3-bis(3-hydroxytetradecanoyl)glucosamine + ACP  (cytosol)
   Genes: PRDB01000001_1_1160

4. UDP-2,3-bis[(3R)-3-hydroxymyristoyl]-alpha-D-glucosamine 2,3-bis[(3R)-3-hydroxymyristoyl]-beta-D-glucosaminyl 1-phosphate phosphohydrolase, EC 3.6.1.54
   H2O + UDP-2,3-bis(3-hydroxytetradecanoyl)glucosamine → 2 H+ + UMP + Lipid X  (cytosol)
   Genes: PRDB01000010_1_182

5. UDP-2,3-bis(3-hydroxytetradecanoyl)glucosamine:2,3-bis-(3-hydroxytetradecanoyl)-alpha-D-glucosaminyl-1-phosphate 2,3-bis(3-hydroxytetradecanoyl)-glucosaminyltransferase, EC 2.4.1.182
   UDP-2,3-bis(3-hydroxytetradecanoyl)glucosamine + Lipid X ⇌ UDP + Lipid A disaccharide  (cytosol)
   Genes: PRDB01000001_1_1163

6. ATP:2,3,2',3'-tetrakis(3-hydroxytetradecanoyl)-D-glucosaminyl-beta-D-1,6-glucosaminyl-alpha-phosphate 4-O'-phosphotransferase, EC 2.7.1.130
   ATP + Lipid A disaccharide → H+ + ADP + Lipid IV(A)  (cytosol)
   Genes: PRDB01000017_1_66

7. rxn13771, EC 3.6.1.54
   2 H+ + O2 + 2 NADH → 2 H2O + 2 NAD  (cytosol)
   Genes: PRDB01000010_1_182 or PRDB01000024_1_52

Genes: PRDB01000010_1_182, PRDB01000001_1_1060, PRDB01000001_1_1163, PRDB01000017_1_66, PRDB01000001_1_1160, PRDB01000001_1_1162, PRDB01000024_1_52

Subsystem: lipid IVA biosynthesis